Reactions with no subsystem in an organism or community that the file does not name
Subsystem of bin7.mdl (vicru93/Community-scale-metabolic-modelling-in-AD), a genome-scale metabolic model of an organism or community that the file does not name. It holds 74 reactions and 199 genes.

- fa11coa + 1-isoheptadecanoyl-sn-glycerol 3-phosphate -> CoA + H+ + 1,2-diisoheptadecanoyl-sn-glycerol 3-phosphate in the cytosol. isoheptadecanoyl-1-acylglycerol-3-phosphate O-acyltransferase (EC 2.3.1.51), encoded by bin7.fa_assembly.RAST.CDS.871.
- CTP + 1,2-diisoheptadecanoyl-sn-glycerol 3-phosphate -> PPi + H+ + CDP-1,2-diisoheptadecanoylglycerol in the cytosol. isoheptadecanoyl-phosphatidate cytidylyltransferase (EC 2.7.7.41), encoded by bin7.fa_assembly.RAST.CDS.499 and bin7.fa_assembly.RAST.CDS.499_mRNA.
- Glycerol-3-phosphate + CDP-1,2-diisoheptadecanoylglycerol <-> CMP + Diisoheptadecanoylphosphatidylglycerophosphate in the cytosol. isoheptadecanoyl-CDPdiacylglycerol:sn-glycerol-3-phosphate 3-phosphatidyltransferase (EC 2.7.8.5), encoded by bin7.fa_assembly.RAST.CDS.356 and bin7.fa_assembly.RAST.CDS.356_mRNA.
- H2O + Diisoheptadecanoylphosphatidylglycerophosphate -> Phosphate + H+ + Diisoheptadecanoylphosphatidylglycerol in the cytosol. isoheptadecanoyl-Phosphatidylglycerophosphate phosphohydrolase (EC 3.1.3.27), encoded by bin7.fa_assembly.RAST.CDS.751_mRNA and bin7.fa_assembly.RAST.CDS.751.
- H2O + Gly-Phe <-> Glycine + L-Phenylalanine in the cytosol. Gly-Phe aminopeptidase (EC 3.4.11.2), encoded by bin7.fa_assembly.RAST.CDS.84 and bin7.fa_assembly.RAST.CDS.84_mRNA.
- H2O + L-alanylglycine <-> Glycine + L-Alanine in the cytosol. aminopeptidase (EC 3.4.13.18), encoded by bin7.fa_assembly.RAST.CDS.84 and bin7.fa_assembly.RAST.CDS.84_mRNA.
- H2O + Gly-Tyr <-> Glycine + L-Tyrosine in the cytosol. Gly-Try aminopeptidase (EC 3.4.11.2), encoded by bin7.fa_assembly.RAST.CDS.84 and bin7.fa_assembly.RAST.CDS.84_mRNA.
- H2O + Gly-Gln <-> Glycine + L-Glutamine in the cytosol. aminopeptidase (EC 3.4.13.18), encoded by bin7.fa_assembly.RAST.CDS.84 and bin7.fa_assembly.RAST.CDS.84_mRNA.
- H2O + Gly-Cys <-> Glycine + L-Cysteine in the cytosol. Gly-Cys aminopeptidase (EC 3.4.11.2), encoded by bin7.fa_assembly.RAST.CDS.84 and bin7.fa_assembly.RAST.CDS.84_mRNA.
- 0.388589 L-Glutamate + 27.685 H2O + 35.595 ATP + 0.904338 Glycine + 0.759012 L-Alanine + 0.506271 L-Lysine + 0.356206 L-Aspartate + 0.437557 L-Arginine + 0.388589 L-Glutamine + 0.318295 L-Serine + 0.226677 L-Methionine + 0.0837204 L-Tryptophan + 0.274066 L-Phenylalanine + 0.21404 L-Tyrosine + 0.135058 L-Cysteine + 0.665814 L-Leucine + 0.140587 L-Histidine + 0.326983 L-Proline + 0.356206 L-Asparagine + 0.624744 L-Valine + 0.374372 L-Threonine + 0.428869 L-Isoleucine -> Protein + 35.595 ADP + 35.595 Phosphate + 35.595 H+ in the cytosol. Protein synthesis (B. subtilis), encoded by bin7.fa_assembly.RAST.CDS.88_mRNA and bin7.fa_assembly.RAST.CDS.69_mRNA and bin7.fa_assembly.RAST.CDS.269_mRNA and bin7.fa_assembly.RAST.CDS.66_mRNA and bin7.fa_assembly.RAST.CDS.647 and bin7.fa_assembly.RAST.CDS.46_mRNA and bin7.fa_assembly.RAST.CDS.64 and bin7.fa_assembly.RAST.CDS.76 and bin7.fa_assembly.RAST.CDS.5 and bin7.fa_assembly.RAST.CDS.718_mRNA and bin7.fa_assembly.RAST.CDS.1058 and bin7.fa_assembly.RAST.CDS.504_mRNA and bin7.fa_assembly.RAST.CDS.370 and bin7.fa_assembly.RAST.CDS.369 and bin7.fa_assembly.RAST.CDS.1065_mRNA and bin7.fa_assembly.RAST.CDS.70_mRNA and bin7.fa_assembly.RAST.CDS.68 and bin7.fa_assembly.RAST.CDS.391_mRNA and bin7.fa_assembly.RAST.CDS.979 and bin7.fa_assembly.RAST.CDS.73_mRNA and bin7.fa_assembly.RAST.CDS.1057 and bin7.fa_assembly.RAST.CDS.1074 and bin7.fa_assembly.RAST.CDS.6 and bin7.fa_assembly.RAST.CDS.410_mRNA and bin7.fa_assembly.RAST.CDS.64_mRNA and bin7.fa_assembly.RAST.CDS.63_mRNA and bin7.fa_assembly.RAST.CDS.68_mRNA and bin7.fa_assembly.RAST.CDS.69 and bin7.fa_assembly.RAST.CDS.370_mRNA and bin7.fa_assembly.RAST.CDS.79_mRNA and bin7.fa_assembly.RAST.CDS.1058_mRNA and bin7.fa_assembly.RAST.CDS.3_mRNA and bin7.fa_assembly.RAST.CDS.979_mRNA and bin7.fa_assembly.RAST.CDS.70 and bin7.fa_assembly.RAST.CDS.410 and bin7.fa_assembly.RAST.CDS.273 and bin7.fa_assembly.RAST.CDS.65 and bin7.fa_assembly.RAST.CDS.954_mRNA and bin7.fa_assembly.RAST.CDS.272_mRNA and bin7.fa_assembly.RAST.CDS.6_mRNA and bin7.fa_assembly.RAST.CDS.707 and bin7.fa_assembly.RAST.CDS.78_mRNA and bin7.fa_assembly.RAST.CDS.67 and bin7.fa_assembly.RAST.CDS.80_mRNA and bin7.fa_assembly.RAST.CDS.405 and bin7.fa_assembly.RAST.CDS.97 and bin7.fa_assembly.RAST.CDS.504 and bin7.fa_assembly.RAST.CDS.65_mRNA and bin7.fa_assembly.RAST.CDS.75 and bin7.fa_assembly.RAST.CDS.775 and bin7.fa_assembly.RAST.CDS.1081 and bin7.fa_assembly.RAST.CDS.275 and bin7.fa_assembly.RAST.CDS.409 and bin7.fa_assembly.RAST.CDS.391 and bin7.fa_assembly.RAST.CDS.81 and bin7.fa_assembly.RAST.CDS.72_mRNA and bin7.fa_assembly.RAST.CDS.93 and bin7.fa_assembly.RAST.CDS.63 and bin7.fa_assembly.RAST.CDS.207 and bin7.fa_assembly.RAST.CDS.1074_mRNA and bin7.fa_assembly.RAST.CDS.278_mRNA and bin7.fa_assembly.RAST.CDS.272 and bin7.fa_assembly.RAST.CDS.72 and bin7.fa_assembly.RAST.CDS.647_mRNA and bin7.fa_assembly.RAST.CDS.4_mRNA and bin7.fa_assembly.RAST.CDS.805 and bin7.fa_assembly.RAST.CDS.1065 and bin7.fa_assembly.RAST.CDS.71 and bin7.fa_assembly.RAST.CDS.111_mRNA and bin7.fa_assembly.RAST.CDS.278 and bin7.fa_assembly.RAST.CDS.1081_mRNA and bin7.fa_assembly.RAST.CDS.204 and bin7.fa_assembly.RAST.CDS.112 and bin7.fa_assembly.RAST.CDS.775_mRNA and bin7.fa_assembly.RAST.CDS.718 and bin7.fa_assembly.RAST.CDS.62_mRNA and bin7.fa_assembly.RAST.CDS.3 and bin7.fa_assembly.RAST.CDS.88 and bin7.fa_assembly.RAST.CDS.55 and bin7.fa_assembly.RAST.CDS.5_mRNA and bin7.fa_assembly.RAST.CDS.90_mRNA and bin7.fa_assembly.RAST.CDS.346 and bin7.fa_assembly.RAST.CDS.1057_mRNA and bin7.fa_assembly.RAST.CDS.863 and bin7.fa_assembly.RAST.CDS.73 and bin7.fa_assembly.RAST.CDS.4 and bin7.fa_assembly.RAST.CDS.273_mRNA and bin7.fa_assembly.RAST.CDS.78 and bin7.fa_assembly.RAST.CDS.863_mRNA and bin7.fa_assembly.RAST.CDS.954 and bin7.fa_assembly.RAST.CDS.93_mRNA and bin7.fa_assembly.RAST.CDS.71_mRNA and bin7.fa_assembly.RAST.CDS.269 and bin7.fa_assembly.RAST.CDS.77_mRNA and bin7.fa_assembly.RAST.CDS.615 and bin7.fa_assembly.RAST.CDS.62 and bin7.fa_assembly.RAST.CDS.74 and bin7.fa_assembly.RAST.CDS.369_mRNA and bin7.fa_assembly.RAST.CDS.81_mRNA and bin7.fa_assembly.RAST.CDS.191 and bin7.fa_assembly.RAST.CDS.77 and bin7.fa_assembly.RAST.CDS.86 and bin7.fa_assembly.RAST.CDS.12_mRNA and bin7.fa_assembly.RAST.CDS.393 and bin7.fa_assembly.RAST.CDS.393_mRNA and bin7.fa_assembly.RAST.CDS.67_mRNA and bin7.fa_assembly.RAST.CDS.87_mRNA and bin7.fa_assembly.RAST.CDS.707_mRNA and bin7.fa_assembly.RAST.CDS.90 and bin7.fa_assembly.RAST.CDS.13_mRNA and bin7.fa_assembly.RAST.CDS.405_mRNA and bin7.fa_assembly.RAST.CDS.46 and bin7.fa_assembly.RAST.CDS.404_mRNA and bin7.fa_assembly.RAST.CDS.805_mRNA and bin7.fa_assembly.RAST.CDS.168_mRNA and bin7.fa_assembly.RAST.CDS.404 and bin7.fa_assembly.RAST.CDS.66 and bin7.fa_assembly.RAST.CDS.168 and bin7.fa_assembly.RAST.CDS.79 and bin7.fa_assembly.RAST.CDS.74_mRNA and bin7.fa_assembly.RAST.CDS.615_mRNA and bin7.fa_assembly.RAST.CDS.12 and bin7.fa_assembly.RAST.CDS.87 and bin7.fa_assembly.RAST.CDS.75_mRNA and bin7.fa_assembly.RAST.CDS.56 and bin7.fa_assembly.RAST.CDS.111 and bin7.fa_assembly.RAST.CDS.204_mRNA and bin7.fa_assembly.RAST.CDS.80 and bin7.fa_assembly.RAST.CDS.13.
- 0.0121667 DNA + 0.544167 Protein + 0.191167 mRNA + 0.00160004 CoA + 0.00160004 ACP + 0.00160004 NAD + 0.00160004 NADP + 0.00160004 K+ + 0.00160004 Mg + 0.00160004 fe3 + 0.00160004 Ca2+ + 0.00160004 Cl- + 0.00160004 Co2+ + 0.00160004 Cu2+ + 0.00160004 FAD + 0.00160004 Fe2+ + 0.00160004 Mn2+ + 0.00160004 Sulfate + 0.00160004 Zn2+ + 0.00160004 Pyridoxal phosphate + 0.00160004 Riboflavin + 0.00160004 S-Adenosyl-L-methionine + 0.00160004 10-Formyltetrahydrofolate + 0.00160004 Tetrahydrofolate + 0.00160004 5-Methyltetrahydrofolate + 0.00160004 GSH + 0.00160004 Heme + 0.00160004 Siroheme + 0.00160004 Spermidine + 0.00160004 Putrescine + 0.00160004 TPP + 0.00160004 Ubiquinone-8 + 0.00160004 2-Demethylmenaquinone 8 + 0.00160004 Menaquinone 8 + 0.00160004 Calomide + 0.0248035 Stearoylcardiolipin (B. subtilis) + 0.0248035 Phosphatidylglycerol dioctadecanoyl + 0.0248035 phosphatidylethanolamine dioctadecanoyl + 0.0320793 Lauroyl-KDO2-lipid IV(A) + 0.0320793 Bactoprenyl diphosphate + 0.0320793 Peptidoglycan polymer (n subunits) + 40 ATP + 40 H2O -> 0.00160004 apo-ACP + 39.9984 Phosphate + 0.00160004 Dimethylbenzimidazole + 0.00160004 Cobinamide + 0.0320793 Peptidoglycan polymer (n-1 subunits) + 40 ADP + 40 H+ + Biomass in the cytosol. GramNegativeBiomass, no gene assigned.
- Undecaprenyl-diphospho-N-acetylmuramoyl--N-acetylglucosamine-L-ala-D-glu-meso-2-6-diaminopimeloyl-D-ala-D-ala + Peptidoglycan polymer (n-1 subunits) -> Bactoprenyl diphosphate + Peptidoglycan polymer (n subunits) in the cytosol. Peptidoglycan subunit synthesis, no gene assigned.
- H2O + Gly-Leu <-> Glycine + L-Leucine in the cytosol. Gly-Leu aminopeptidase (EC 3.4.11.2), encoded by bin7.fa_assembly.RAST.CDS.84 and bin7.fa_assembly.RAST.CDS.84_mRNA.
- H2O + Gly-Met <-> Glycine + L-Methionine in the cytosol. aminopeptidase (EC 3.4.13.18), encoded by bin7.fa_assembly.RAST.CDS.84 and bin7.fa_assembly.RAST.CDS.84_mRNA.
- H2O + gly-asn-L <-> Glycine + L-Asparagine in the cytosol. methionyl aminopeptidase, encoded by bin7.fa_assembly.RAST.CDS.84 and bin7.fa_assembly.RAST.CDS.84_mRNA.
- H2O + H+ + met-L-ala-L <-> L-Alanine + L-Methionine in the cytosol. methionyl aminopeptidase, encoded by bin7.fa_assembly.RAST.CDS.84 and bin7.fa_assembly.RAST.CDS.84_mRNA.
- H2O + ala-L-Thr-L <-> L-Alanine + L-Threonine in the cytosol. methionyl aminopeptidase, encoded by bin7.fa_assembly.RAST.CDS.84 and bin7.fa_assembly.RAST.CDS.84_mRNA.
- H2O + ala-L-glu-L <-> L-Glutamate + L-Alanine in the cytosol. methionyl aminopeptidase, encoded by bin7.fa_assembly.RAST.CDS.84 and bin7.fa_assembly.RAST.CDS.84_mRNA.
- ATP + L-Glutamate + 10-Formyltetrahydrofolate -> ADP + Phosphate + H+ + 10-Formyl-THF-L-glutamate in the cytosol. 10-Formyltetrahydrofolate:L-glutamate ligase (ADP-forming) (EC 6.3.2.17, 6.3.2.12), encoded by bin7.fa_assembly.RAST.CDS.382.
- H2O + ala-L-asp-L <-> L-Alanine + L-Aspartate in the cytosol. aminopeptidase (EC 3.4.13.18), encoded by bin7.fa_assembly.RAST.CDS.84 and bin7.fa_assembly.RAST.CDS.84_mRNA.
- H2O + Ala-His <-> L-Alanine + L-Histidine in the cytosol. aminopeptidase (EC 3.4.13.18), encoded by bin7.fa_assembly.RAST.CDS.84 and bin7.fa_assembly.RAST.CDS.84_mRNA.
- Pyruvate + UTP -> UDP + Phosphoenolpyruvate + H+ in the cytosol. UTP:pyruvate 2-O-phosphotransferase (EC 2.7.1.40), encoded by bin7.fa_assembly.RAST.CDS.804 and bin7.fa_assembly.RAST.CDS.804_mRNA.
- H2O + gly-pro-L -> Glycine + L-Proline in the cytosol. methionyl aminopeptidase, encoded by bin7.fa_assembly.RAST.CDS.84 and bin7.fa_assembly.RAST.CDS.84_mRNA.
- H+ + strcoa + 1-octadecanoyl-sn-glycerol 3-phosphate -> CoA + 1,2-dioctadecanoyl-sn-glycerol 3-phosphate in the cytosol. stearoyl-1-acylglycerol-3-phosphate O-acyltransferase (EC 2.3.1.51), encoded by bin7.fa_assembly.RAST.CDS.871.
- H2O + Brachiose -> 2 D-Glucose in the cytosol. Isomaltose 6-alpha-D-glucanohydrolase (EC 3.2.1.10), encoded by bin7.fa_assembly.RAST.CDS.784 and bin7.fa_assembly.RAST.CDS.784_mRNA.
- H2O + alpha-Methyl-D-glucoside <-> D-Glucose + Methanol in the cytosol. beta-glucosidase (methyl-alpha-D-glucoside) (EC 3.2.1.21), encoded by bin7.fa_assembly.RAST.CDS.254 and bin7.fa_assembly.RAST.CDS.254_mRNA.
- H2O + beta-Methylglucoside <-> D-Glucose + Methanol in the cytosol. beta-glucosidase (EC 3.2.1.21), encoded by bin7.fa_assembly.RAST.CDS.254 and bin7.fa_assembly.RAST.CDS.254_mRNA.
- fa1coa + 1-isotetradecanoyl-sn-glycerol 3-phosphate -> CoA + H+ + 1,2-diisotetradecanoyl-sn-glycerol 3-phosphate in the cytosol. isotetradecanoyl-1-acylglycerol-3-phosphate O-acyltransferase (EC 2.3.1.51), encoded by bin7.fa_assembly.RAST.CDS.871.
- CTP + 1,2-diisotetradecanoyl-sn-glycerol 3-phosphate -> PPi + H+ + CDP-1,2-diisotetradecanoylglycerol in the cytosol. isotetradecanoyl-phosphatidate cytidylyltransferase (EC 2.7.7.41), encoded by bin7.fa_assembly.RAST.CDS.499 and bin7.fa_assembly.RAST.CDS.499_mRNA.
- Glycerol-3-phosphate + CDP-1,2-diisotetradecanoylglycerol <-> CMP + Diisotetradecanoylphosphatidylglycerophosphate in the cytosol. isotetradecanoyl-CDPdiacylglycerol:sn-glycerol-3-phosphate 3-phosphatidyltransferase (EC 2.7.8.5), encoded by bin7.fa_assembly.RAST.CDS.356 and bin7.fa_assembly.RAST.CDS.356_mRNA.
- H2O + Diisotetradecanoylphosphatidylglycerophosphate -> Phosphate + H+ + Diisotetradecanoylphosphatidylglycerol in the cytosol. isotetradecanoyl-Phosphatidylglycerophosphate phosphohydrolase (EC 3.1.3.27), encoded by bin7.fa_assembly.RAST.CDS.751_mRNA and bin7.fa_assembly.RAST.CDS.751.
- H2O + NAD + Aminoacetaldehyde -> NADH + Glycine + 2 H+ in the cytosol. aldehyde dehydrogenase (aminoacetaldehyde, NAD), encoded by bin7.fa_assembly.RAST.CDS.310_mRNA and bin7.fa_assembly.RAST.CDS.310.
- H2O + Ala-Leu -> L-Alanine + L-Leucine in the cytosol. aminopeptidase (EC 3.4.13.18), encoded by bin7.fa_assembly.RAST.CDS.84 and bin7.fa_assembly.RAST.CDS.84_mRNA.
- Pyruvate + CTP -> Phosphoenolpyruvate + H+ + CDP in the cytosol. CTP:pyruvate 2-O-phosphotransferase (EC 2.7.1.40), encoded by bin7.fa_assembly.RAST.CDS.804 and bin7.fa_assembly.RAST.CDS.804_mRNA.
- fa12coa + 1-anteisoheptadecanoyl-sn-glycerol 3-phosphate -> CoA + H+ + 1,2-dianteisoheptadecanoyl-sn-glycerol 3-phosphate in the cytosol. anteisoheptadecanoyl-1-acylglycerol-3-phosphate O-acyltransferase (EC 2.3.1.51), encoded by bin7.fa_assembly.RAST.CDS.871.
- CTP + 1,2-dianteisoheptadecanoyl-sn-glycerol 3-phosphate -> PPi + H+ + CDP-1,2-dianteisoheptadecanoylglycerol in the cytosol. anteisoheptadecanoyl-phosphatidate cytidylyltransferase (EC 2.7.7.41), encoded by bin7.fa_assembly.RAST.CDS.499 and bin7.fa_assembly.RAST.CDS.499_mRNA.
- Glycerol-3-phosphate + CDP-1,2-dianteisoheptadecanoylglycerol <-> CMP + Dianteisoheptadecanoylphosphatidylglycerophosphate in the cytosol. anteisoheptadecanoyl-CDPdiacylglycerol:sn-glycerol-3-phosphate 3-phosphatidyltransferase (EC 2.7.8.5), encoded by bin7.fa_assembly.RAST.CDS.356 and bin7.fa_assembly.RAST.CDS.356_mRNA.
- H2O + Dianteisoheptadecanoylphosphatidylglycerophosphate -> Phosphate + H+ + Dianteisoheptadecanoylphosphatidylglycerol in the cytosol. anteisoheptadecanoyl-Phosphatidylglycerophosphate phosphohydrolase (EC 3.1.3.27), encoded by bin7.fa_assembly.RAST.CDS.751_mRNA and bin7.fa_assembly.RAST.CDS.751.
- NADH + H2O2 + H+ -> 2 H2O + NAD in the cytosol. NADH:hydrogen-peroxide oxidoreductase (EC 1.11.1.1), encoded by bin7.fa_assembly.RAST.CDS.335 and bin7.fa_assembly.RAST.CDS.335_mRNA and bin7.fa_assembly.RAST.CDS.336_mRNA and bin7.fa_assembly.RAST.CDS.336.
- 5 H2O + Dextrin -> 6 D-Glucose in the cytosol. Maltodextrin glucosidase (dextrin), encoded by bin7.fa_assembly.RAST.CDS.784 and bin7.fa_assembly.RAST.CDS.784_mRNA.
- fa6coa + 1-isohexadecanoyl-sn-glycerol 3-phosphate -> CoA + H+ + 1,2-diisohexadecanoyl-sn-glycerol 3-phosphate in the cytosol. isohexadecanoyl-1-acylglycerol-3-phosphate O-acyltransferase (EC 2.3.1.51), encoded by bin7.fa_assembly.RAST.CDS.871.
- CTP + 1,2-diisohexadecanoyl-sn-glycerol 3-phosphate -> PPi + H+ + CDP-1,2-diisohexadecanoylglycerol in the cytosol. isohexadecanoyl-phosphatidate cytidylyltransferase (EC 2.7.7.41), encoded by bin7.fa_assembly.RAST.CDS.499 and bin7.fa_assembly.RAST.CDS.499_mRNA.
- Glycerol-3-phosphate + CDP-1,2-diisohexadecanoylglycerol <-> CMP + Diisohexadecanoylphosphatidylglycerophosphate in the cytosol. isohexadecanoyl-CDPdiacylglycerol:sn-glycerol-3-phosphate 3-phosphatidyltransferase (EC 2.7.8.5), encoded by bin7.fa_assembly.RAST.CDS.356 and bin7.fa_assembly.RAST.CDS.356_mRNA.
- H2O + Diisohexadecanoylphosphatidylglycerophosphate -> Phosphate + H+ + Diisohexadecanoylphosphatidylglycerol in the cytosol. isohexadecanoyl-Phosphatidylglycerophosphate phosphohydrolase (EC 3.1.3.27), encoded by bin7.fa_assembly.RAST.CDS.751_mRNA and bin7.fa_assembly.RAST.CDS.751.
- 0.516638 dATP + 0.516638 dGTP + 0.516638 dCTP + 0.516638 TTP -> DNA + 2.06655 PPi in the cytosol. DNA synthesis, encoded by bin7.fa_assembly.RAST.CDS.789 and bin7.fa_assembly.RAST.CDS.497 and bin7.fa_assembly.RAST.CDS.386_mRNA and bin7.fa_assembly.RAST.CDS.906 and bin7.fa_assembly.RAST.CDS.165 and bin7.fa_assembly.RAST.CDS.570_mRNA and bin7.fa_assembly.RAST.CDS.906_mRNA and bin7.fa_assembly.RAST.CDS.187_mRNA and bin7.fa_assembly.RAST.CDS.197 and bin7.fa_assembly.RAST.CDS.789_mRNA and bin7.fa_assembly.RAST.CDS.166_mRNA and bin7.fa_assembly.RAST.CDS.161_mRNA and bin7.fa_assembly.RAST.CDS.162_mRNA and bin7.fa_assembly.RAST.CDS.566_mRNA and bin7.fa_assembly.RAST.CDS.274_mRNA and bin7.fa_assembly.RAST.CDS.187 and bin7.fa_assembly.RAST.CDS.566 and bin7.fa_assembly.RAST.CDS.161 and bin7.fa_assembly.RAST.CDS.539_mRNA and bin7.fa_assembly.RAST.CDS.197_mRNA and bin7.fa_assembly.RAST.CDS.165_mRNA and bin7.fa_assembly.RAST.CDS.162 and bin7.fa_assembly.RAST.CDS.386 and bin7.fa_assembly.RAST.CDS.570 and bin7.fa_assembly.RAST.CDS.539 and bin7.fa_assembly.RAST.CDS.274 and bin7.fa_assembly.RAST.CDS.186 and bin7.fa_assembly.RAST.CDS.497_mRNA and bin7.fa_assembly.RAST.CDS.186_mRNA and bin7.fa_assembly.RAST.CDS.166.
- fa4coa + 1-anteisopentadecanoyl-sn-glycerol 3-phosphate -> CoA + H+ + 1,2-dianteisopentadecanoyl-sn-glycerol 3-phosphate in the cytosol. anteisopentadecanoyl-1-acylglycerol-3-phosphate O-acyltransferase (EC 2.3.1.51), encoded by bin7.fa_assembly.RAST.CDS.871.
- CTP + 1,2-dianteisopentadecanoyl-sn-glycerol 3-phosphate -> PPi + H+ + CDP-1,2-dianteisopentadecanoylglycerol in the cytosol. anteisopentadecanoyl-phosphatidate cytidylyltransferase (EC 2.7.7.41), encoded by bin7.fa_assembly.RAST.CDS.499 and bin7.fa_assembly.RAST.CDS.499_mRNA.
- Glycerol-3-phosphate + CDP-1,2-dianteisopentadecanoylglycerol <-> CMP + Dianteisopentadecanoylphosphatidylglycerophosphate in the cytosol. anteisopentadecanoyl-CDPdiacylglycerol:sn-glycerol-3-phosphate 3-phosphatidyltransferase (EC 2.7.8.5), encoded by bin7.fa_assembly.RAST.CDS.356 and bin7.fa_assembly.RAST.CDS.356_mRNA.
- H2O + Dianteisopentadecanoylphosphatidylglycerophosphate -> Phosphate + H+ + Dianteisopentadecanoylphosphatidylglycerol in the cytosol. anteisopentadecanoyl-Phosphatidylglycerophosphate phosphohydrolase (EC 3.1.3.27), encoded by bin7.fa_assembly.RAST.CDS.751_mRNA and bin7.fa_assembly.RAST.CDS.751.
- fa3coa + 1-isopentadecanoyl-sn-glycerol 3-phosphate -> CoA + H+ + 1,2-diisopentadecanoyl-sn-glycerol 3-phosphate in the cytosol. isopentadecanoyl-1-acylglycerol-3-phosphate O-acyltransferase (EC 2.3.1.51), encoded by bin7.fa_assembly.RAST.CDS.871.
- CTP + 1,2-diisopentadecanoyl-sn-glycerol 3-phosphate -> PPi + H+ + CDP-1,2-diisopentadecanoylglycerol in the cytosol. isopentadecanoyl-phosphatidate cytidylyltransferase (EC 2.7.7.41), encoded by bin7.fa_assembly.RAST.CDS.499 and bin7.fa_assembly.RAST.CDS.499_mRNA.
- Glycerol-3-phosphate + CDP-1,2-diisopentadecanoylglycerol <-> CMP + Diisopentadecanoylphosphatidylglycerophosphate in the cytosol. isopentadecanoyl-CDPdiacylglycerol:sn-glycerol-3-phosphate 3-phosphatidyltransferase (EC 2.7.8.5), encoded by bin7.fa_assembly.RAST.CDS.356 and bin7.fa_assembly.RAST.CDS.356_mRNA.
- H2O + Diisopentadecanoylphosphatidylglycerophosphate -> Phosphate + H+ + Diisopentadecanoylphosphatidylglycerol in the cytosol. isopentadecanoyl-Phosphatidylglycerophosphate phosphohydrolase (EC 3.1.3.27), encoded by bin7.fa_assembly.RAST.CDS.751_mRNA and bin7.fa_assembly.RAST.CDS.751.
- H+ + Myristoyl-CoA + 1-tetradecanoyl-sn-glycerol 3-phosphate -> CoA + 1,2-ditetradecanoyl-sn-glycerol 3-phosphate in the cytosol. myristoyl-1-acylglycerol-3-phosphate O-acyltransferase (EC 2.3.1.51), encoded by bin7.fa_assembly.RAST.CDS.871.
- Phosphate + Glycogen <-> Glucose-1-phosphate + glycogen(n-1) in the cytosol. 1,4-alpha-glucan-branching enzyme, encoded by bin7.fa_assembly.RAST.CDS.638 and bin7.fa_assembly.RAST.CDS.638_mRNA.
- 0.524496 ATP + 0.644609 GTP + 0.400378 CTP + 0.432409 UTP -> mRNA + 2.00189 PPi in the cytosol. mRNA synthesis, encoded by bin7.fa_assembly.RAST.CDS.196 and bin7.fa_assembly.RAST.CDS.401_mRNA and bin7.fa_assembly.RAST.CDS.169 and bin7.fa_assembly.RAST.CDS.89_mRNA and bin7.fa_assembly.RAST.CDS.8 and bin7.fa_assembly.RAST.CDS.8_mRNA and bin7.fa_assembly.RAST.CDS.169_mRNA and bin7.fa_assembly.RAST.CDS.9 and bin7.fa_assembly.RAST.CDS.196_mRNA and bin7.fa_assembly.RAST.CDS.618 and bin7.fa_assembly.RAST.CDS.618_mRNA and bin7.fa_assembly.RAST.CDS.401 and bin7.fa_assembly.RAST.CDS.9_mRNA and bin7.fa_assembly.RAST.CDS.89.
- Palmitoyl-CoA + 1-hexadecanoyl-sn-glycerol 3-phosphate -> CoA + 1,2-dihexadecanoyl-sn-glycerol 3-phosphate in the cytosol. palmitoyl-1-acylglycerol-3-phosphate O-acyltransferase (EC 2.3.1.51), encoded by bin7.fa_assembly.RAST.CDS.871.
- Isopentenyldiphosphate + trans,trans,cis-Geranylgeranyl diphosphate -> PPi + H+ + ditrans,dicis-Pentaprenyl diphosphate in the cytosol. trans,trans,cis-geranylgeranyl-diphosphate:isopentenyl-diphosphategeranylgeranylcistransferase (EC 2.5.1.-, 2.5.1.31), encoded by bin7.fa_assembly.RAST.CDS.500_mRNA and bin7.fa_assembly.RAST.CDS.500.
- Isopentenyldiphosphate + ditrans,dicis-Pentaprenyl diphosphate -> PPi + H+ + ditrans,tricis-Hexaprenyl diphosphate in the cytosol. ditrans,dicis-pentaprenyl-diphosphate:isopentenyl-diphosphatepentaprenylcistransferase (EC 2.5.1.-, 2.5.1.31), encoded by bin7.fa_assembly.RAST.CDS.500_mRNA and bin7.fa_assembly.RAST.CDS.500.
- Isopentenyldiphosphate + ditrans,tricis-Hexaprenyl diphosphate -> PPi + H+ + ditrans,tetracis-Heptaprenyl diphosphate in the cytosol. ditrans,tricis-hexaprenyl-diphosphate:isopentenyl-diphosphatehexaprenylcistransferase (EC 2.5.1.-, 2.5.1.31), encoded by bin7.fa_assembly.RAST.CDS.500_mRNA and bin7.fa_assembly.RAST.CDS.500.
- Isopentenyldiphosphate + ditrans,tetracis-Heptaprenyl diphosphate -> PPi + H+ + ditrans,pentacis-Octaprenyl diphosphate in the cytosol. ditrans,tetracis-heptaprenyl-diphosphate:isopentenyl-diphosphateheptaprenylcistransferase (EC 2.5.1.-, 2.5.1.31), encoded by bin7.fa_assembly.RAST.CDS.500_mRNA and bin7.fa_assembly.RAST.CDS.500.
- Isopentenyldiphosphate + ditrans,pentacis-Octaprenyl diphosphate -> PPi + H+ + ditrans,hexacis-Nonaprenyl diphosphate in the cytosol. ditrans,pentacis-octaprenyl-diphosphate:isopentenyl-diphosphateoctaprenylcistransferase (EC 2.5.1.-, 2.5.1.31), encoded by bin7.fa_assembly.RAST.CDS.500_mRNA and bin7.fa_assembly.RAST.CDS.500.
- Isopentenyldiphosphate + ditrans,hexacis-Nonaprenyl diphosphate -> PPi + H+ + all trans Decaprenyl diphosphate in the cytosol. ditrans,hexacis-nonaprenyl-diphosphate:isopentenyl-diphosphatenonaprenylcistransferase (EC 2.5.1.-, 2.5.1.31), encoded by bin7.fa_assembly.RAST.CDS.500_mRNA and bin7.fa_assembly.RAST.CDS.500.
- Isopentenyldiphosphate + all trans Decaprenyl diphosphate -> PPi + H+ + Bactoprenyl diphosphate in the cytosol. di-trans,poly-cis-decaprenyl-diphosphate:isopentenyl-diphosphate undecaprenylcistransferase (EC 2.5.1.-, 2.5.1.31), encoded by bin7.fa_assembly.RAST.CDS.500_mRNA and bin7.fa_assembly.RAST.CDS.500.
- H2O + 5-Hydroxyisourate -> CO2 + H+ + (R)-Allantoin in the cytosol. rxn04132, no gene assigned.
- H2O + 5-Hydroxyisourate -> CO2 + H+ + Allantoin in the cytosol. rxn04133, no gene assigned.
- NH3 + Glyoxalate -> H2O + Iminoglycine in the cytosol. RXN-13329, no gene assigned.
- Myristoyl-CoA + ACP -> CoA + Myristoyl-ACP in the cytosol. [Acyl-carrier-protein] acetyltransferase, no gene assigned.
- NAD + Myristoyl-ACP -> NADH + 2 H+ + Tetradecenoyl-ACP in the cytosol. Myristoyl-[acyl-carrier protein] synthase, no gene assigned.
- H2O + Tetradecenoyl-ACP -> HMA in the cytosol. (3R)-3-Hydroxypalmitoyl-[acyl-carrier-protein] hydro-lyase, no gene assigned.
- all-trans-Heptaprenyl diphosphate + Isopentenyldiphosphate -> Farnesylfarnesylgeraniol + PPi + H+ in the cytosol. rxn12008 (EC 2.5.1.-), no gene assigned.
- 2 Phosphatidylglycerol dioctadecanoyl -> Glycerol + Stearoylcardiolipin (B. subtilis) in the cytosol. stearoyl-cardiolipin synthase, no gene assigned.
- Lauroyl-CoA + ACP -> CoA + Dodecanoyl-ACP in the cytosol. [Acyl-carrier-protein] acetyltransferase, no gene assigned.
- H2O + NH3 + Acetylphosphate + trdox -> Phosphate + Glycine + H+ + trdrd in the cytosol. acetyl-phosphate ammonia:thioredoxin disulfide oxidoreductase(glycine-forming) (EC 1.21.4.2), no gene assigned.